Fructose and mannose metabolism in Stenotrophomonas maltophilia D457
Subsystem of Path2Models BMID000000142252, a genome-scale metabolic model of Stenotrophomonas maltophilia D457. It holds 13 reactions and 12 genes.
The model assigns no subsystems; reactions are grouped by the KEGG pathway of their KEGG reaction, so a group may be only a fragment of its pathway. Arrows are two-way because the pipeline did not curate directions.

reaction | equation | compartment | EC | gene rule | PMID
MNXR2184_i: D-fructose-1,6-bisphosphate D-glyceraldehyde-3-phosphate-lyase (glycerone-phosphate-forming) | D-fructofuranose 1,6-bisphosphate(4-) ⇌ D-glyceraldehyde 3-phosphate + glycerone phosphate | intracellular | 4.1.2.13 | SMD_3400 | -
MNXR5115_i: D-glyceraldehyde-3-phosphate aldose-ketose-isomerase | glycerone phosphate ⇌ D-glyceraldehyde 3-phosphate | intracellular | 5.3.1.1 | SMD_2983 | -
MNXR2185_i: D-Fructose 1-phosphate D-glyceraldehyde-3-phosphate-lyase | D-glyceraldehyde + glycerone phosphate ⇌ D-fructofuranose 1-phosphate(2-) | intracellular | 4.1.2.13 | SMD_3400 | -
MNXR59461_i: Protein-N(pai)-phosphohistidine:sugar N(pai)-phosphotransferase | 2 H(+) + Protein histidine + D-fructofuranose 1-phosphate(2-) ⇌ beta-D-fructofuranose + Protein N(pi)-phospho-L-histidine | intracellular | 2.7.1.69 | SMD_2225 or SMD_2227 | -
MNXR59201_i: alpha-D-Glucose aldose-ketose-isomerase | alpha-D-glucose ⇌ beta-D-fructofuranose | intracellular | 5.3.1.5 | SMD_2239 | -
MNXR35952_i: ATP:D-fructose 6-phosphotransferase | H(+) + ADP + beta-D-fructofuranose 6-phosphate(2-) ⇌ beta-D-fructofuranose + ATP | intracellular | 2.7.1.1, 2.7.1.4 | SMD_1967 | -
MNXR20480_i: ATP:D-fructose 1-phosphotransferase | H(+) + ADP + D-fructofuranose 1-phosphate(2-) ⇌ beta-D-fructofuranose + ATP | intracellular | 2.7.1.3 | SMD_2225 or SMD_2227 | -
MNXR2301_i: ATP:D-fructose-1-phosphate 6-phosphotransferase | H(+) + D-fructofuranose 1,6-bisphosphate(4-) + ADP ⇌ ATP + D-fructofuranose 1-phosphate(2-) | intracellular | 2.7.1.56 | SMD_2226 | -
MNXR39694_i: ATP:D-fructose-6-phosphate 1-phosphotransferase | H(+) + D-fructofuranose 1,6-bisphosphate(4-) + ADP ⇌ ATP + beta-D-fructofuranose 6-phosphate(2-) | intracellular | 2.7.1.11 | SMD_3490 or SMD_0017 | -
MNXR39683_i: D-Fructose-1,6-bisphosphate 1-phosphohydrolase | H2O + D-fructofuranose 1,6-bisphosphate(4-) ⇌ beta-D-fructofuranose 6-phosphate(2-) + phosphate | intracellular | 3.1.3.11 | SMD_0017 or SMD_3490 | -
MNXR39690_i: diphosphate:D-fructose-6-phosphate 1-phosphotransferase | H(+) + D-fructofuranose 1,6-bisphosphate(4-) + phosphate ⇌ diphosphate(3-) + beta-D-fructofuranose 6-phosphate(2-) | intracellular | 2.7.1.90 | SMD_0017 or SMD_3490 | -
MNXR4351_i: D-mannose 6-phosphate 1,6-phosphomutase | alpha-D-mannose 1-phosphate(2-) ⇌ D-mannopyranose 6-phosphate(2-) | intracellular | 5.4.2.8 | SMD_0323 or SMD_0549 | -
MNXR15409_i: Poly(beta-D-1,4-mannuronide) lyase | alginate ⇌ alginate | intracellular | 4.2.2.11, 4.2.2.3 | SMD_1308 | -